One subsystem of Gut microbiome atlas model msp_0089, a genome-scale metabolic model of Alistipes finegoldii (metagenomic species pangenome msp_0089): 24 reactions.
The model file names no subsystems; reactions are grouped by the subsystem or pathway that their identifiers have in BiGG, VMH, KEGG or MetaCyc, so a group may be only a fragment of its pathway.

1. ATP:oxaloacetate carboxy-lyase (transphosphorylating), EC 4.1.1.49
   ATP + Oxaloacetate + H+ → ADP + CO2 + Phosphoenolpyruvate  (cytosol)

2. ATP:pyruvate O2-phosphotransferase, EC 2.7.1.40
   ADP + Phosphoenolpyruvate → ATP + Pyruvate  (cytosol)

3. pyruvate:thiamin diphosphate acetaldehydetransferase, EC 1.2.4.1, 2.2.1.6, 4.1.1.1
   Pyruvate + TPP + H+ → CO2 + 2-Hydroxyethyl-ThPP  (cytosol)

4. (S)-Lactate:NAD+ oxidoreductase, EC 1.1.1.27
   NADH + Pyruvate + H+ → NAD + L-Lactate  (cytosol)

5. pyruvate:ferredoxin 2-oxidoreductase (CoA-acetylating), EC 1.2.7.1
   CoA + Pyruvate + 2 Oxidizedferredoxin → CO2 + Acetyl-CoA + 2 H+ + 2 Reducedferredoxin  (cytosol)

6. acetyl-CoA:enzyme N6-(dihydrolipoyl)lysine S-acetyltransferase, EC 2.3.1.12
   Acetyl-CoA + Dihydrolipoamide ⇌ CoA + S-Acetyldihydrolipoamide  (cytosol)

7. 2-Phospho-D-glycerate hydro-lyase, EC 4.2.1.11
   2-Phospho-D-glycerate ⇌ H2O + Phosphoenolpyruvate  (cytosol)

8. Acetaldehyde:NAD+ oxidoreductase, EC 1.2.1.3, 1.2.1.5
   H2O + NAD + Acetaldehyde → NADH + Acetate + 2 H+  (cytosol)

9. Acetate:CoA ligase (AMP-forming), EC 6.2.1.1
   ATP + CoA + Acetate + H+ → PPi + AMP + Acetyl-CoA  (cytosol)

10. alpha-D-Glucose 1-phosphate 1,6-phosphomutase, EC 5.4.2.2, 5.4.2.5
   Glucose-1-phosphate ⇌ D-glucose-6-phosphate  (cytosol)

11. alpha-D-Glucose 6-phosphate ketol-isomerase, EC 5.1.3.15, 5.3.1.9
   D-glucose-6-phosphate ⇌ beta-D-Glucose 6-phosphate  (cytosol)

12. beta-D-Glucose 6-phosphate ketol-isomerase, EC 5.3.1.9
   beta-D-Glucose 6-phosphate ⇌ D-fructose-6-phosphate  (cytosol)

13. D-Glyceraldehyde-3-phosphate ketol-isomerase, EC 5.3.1.1
   Glyceraldehyde3-phosphate ⇌ Glycerone-phosphate  (cytosol)

14. D-glyceraldehyde 3-phosphate:NADP+ oxidoreductase, EC 1.2.1.9
   H2O + NADP + Glyceraldehyde3-phosphate → NADPH + 2 H+ + 3-Phosphoglycerate  (cytosol)

15. 2-Phospho-D-glycerate 2,3-phosphomutase, EC 5.4.2.1, 5.4.2.4
   2-Phospho-D-glycerate ⇌ 3-Phosphoglycerate  (cytosol)

16. D-Glyceraldehyde-3-phosphate:NAD+ oxidoreductase(phosphorylating), EC 1.2.1.12, 1.2.1.13, 1.2.1.59
   NAD + Phosphate + Glyceraldehyde3-phosphate ⇌ NADH + 1,3-Bisphospho-D-glycerate  (cytosol)

17. ATP:3-phospho-D-glycerate 1-phosphotransferase, EC 2.7.2.3
   ADP + 1,3-Bisphospho-D-glycerate → ATP + H+ + 3-Phosphoglycerate  (cytosol)

18. alpha-D-Glucose 1-epimerase, EC 5.1.3.3
   D-Glucose ⇌ beta-D-Glucose  (cytosol)

19. ATP:D-glucose 6-phosphotransferase, EC 2.7.1.1, 2.7.1.2
   ATP + beta-D-Glucose → ADP + beta-D-Glucose 6-phosphate  (cytosol)

20. Protein-N(pai)-phosphohistidine:sugar N(pai)-phosphotransferase, EC 2.7.1.69
   D-Glucose + H+ + Protein N-pros-phosphohistidine → D-glucose-6-phosphate + Protein histidine  (cytosol)

21. Protein-N(pai)-phosphohistidine:sugar N(pai)-phosphotransferase, EC 2.7.1.69
   H+ + Salicin + Protein N-pros-phosphohistidine → Salicin-6P + Protein histidine  (cytosol)

22. Salicin 6-phosphate glucohydrolase, EC 3.2.1.86
   H2O + Salicin-6P → beta-D-Glucose 6-phosphate + Saligenin  (cytosol)

23. Protein-N(pai)-phosphohistidine:sugar N(pai)-phosphotransferase, EC 2.7.1.69
   H+ + Ursin + Protein N-pros-phosphohistidine → Arbutin-6P + Protein histidine  (cytosol)

24. Arbutin 6-phosphate glucohydrolase, EC 3.2.1.86
   H2O + Arbutin-6P → Quinol + beta-D-Glucose 6-phosphate  (cytosol)

Subsystem: Glycolysis / Gluconeogenesis